A KEGG organism pathway
Organism: Blautia producta DSM 935 (Prokaryotes > Bacteria > Clostridia > Blautia) (part 6 of 6)
The steps and any description are KEGG's general ones. This genome's genes are matched to them by orthology.

[Further reactions]
* 3'-Phosphoadenylyl sulfate <=> Adenylyl sulfate. 3'-Phosphoadenylyl sulfate + H2O <=> Adenylyl sulfate + Orthophosphate (R00508, EC 3.1.3.7). Catalysed by bifunctional oligoribonuclease and PAP phosphatase NrnA: nrnA (BLCOC_20740).
* D-Galactose <=> D-Tagatose (R13545, EC 5.3.1.4). Catalysed by L-arabinose isomerase: araA.
* UDP-L-arabinose <=> UDP-L-arabinofuranose (R09009, EC 5.4.99.9). Catalysed by UDP-galactopyranose mutase: glf.
* Arabinan <=> L-Arabinose. Arabinan + H2O <=> Arabinan + L-Arabinose (R01762, EC 3.2.1.55). Catalysed by alpha-L-arabinofuranosidase: BLCOC_09010, abf2_2 (BLCOC_39950).
* Lactose <=> alpha-D-Glucose + D-Galactose. Lactose + H2O <=> alpha-D-Glucose + D-Galactose (R01678, EC 3.2.1.23). Catalysed by beta-galactosidase: bgaB (BLCOC_18220), cbgA (BLCOC_42470), BLCOC_47120, ebgA_2 (BLCOC_52070); evolved beta-galactosidase subunit alpha: ebgA_1 (BLCOC_03720).
* Raffinose <=> Sucrose. Raffinose + H2O <=> D-Galactose + Sucrose (R01103, EC 3.2.1.22). Catalysed by alpha-galactosidase: melA_2 (BLCOC_01200), melA_3 (BLCOC_51530); alpha-galactosidase: BLCOC_52290.
* Raffinose <=> Melibiose. Raffinose + H2O <=> Melibiose + D-Fructose (R02410, EC 3.2.1.26). Catalysed by beta-fructofuranosidase: BLCOC_39230, BLCOC_41510.
* Melibiose <=> D-Glucose. Melibiose + H2O <=> D-Galactose + D-Glucose (R01101, EC 3.2.1.22). Catalysed by alpha-galactosidase: melA_2, melA_3; alpha-galactosidase: BLCOC_52290.
* Stachyose <=> D-Gal alpha 1->6D-Gal alpha 1->6D-Glucose. Stachyose + H2O <=> D-Gal alpha 1->6D-Gal alpha 1->6D-Glucose + D-Fructose (R03635, EC 3.2.1.26). Catalysed by beta-fructofuranosidase: BLCOC_39230, BLCOC_41510.
* D-Gal alpha 1->6D-Gal alpha 1->6D-Glucose <=> D-Galactose. D-Gal alpha 1->6D-Gal alpha 1->6D-Glucose + H2O <=> D-Galactose + Melibiose (R05549, EC 3.2.1.22). Catalysed by alpha-galactosidase: melA_2, melA_3; alpha-galactosidase: BLCOC_52290.
* Raffinose <=> Stachyose. Stachyose + H2O <=> Raffinose + D-Galactose (R03634, EC 3.2.1.22). Catalysed by alpha-galactosidase: melA_2, melA_3; alpha-galactosidase: BLCOC_52290.
* sn-Glycerol 3-phosphate <=> Glycerone phosphate. sn-Glycerol 3-phosphate + NAD+ <=> Glycerone phosphate + NADH + H+ (R00842, EC 1.1.1.94). Catalysed by glycerol-3-phosphate dehydrogenase (NAD(P)+): gpsA (BLCOC_33240).
* sn-Glycerol 3-phosphate <=> Glycerone phosphate. sn-Glycerol 3-phosphate + NADP+ <=> Glycerone phosphate + NADPH + H+ (R00844, EC 1.1.1.94). Catalysed by glycerol-3-phosphate dehydrogenase (NAD(P)+): gpsA.
* sn-Glycerol 3-phosphate <=> Glycerol. ATP + Glycerol <=> ADP + sn-Glycerol 3-phosphate (R00847, EC 2.7.1.30). Catalysed by glycerol kinase: glpK_1 (BLCOC_34530), glpK_2 (BLCOC_42320).
* sn-Glycerol 3-phosphate <=> Glycerone phosphate. sn-Glycerol 3-phosphate + FAD <=> Glycerone phosphate + FADH2 (R00848, EC 1.1.5.3). Catalysed by glycerol-3-phosphate dehydrogenase: lhgD (BLCOC_22010).
* sn-Glycerol 3-phosphate <=> 1-Acyl-sn-glycerol 3-phosphate. Acyl phosphate + sn-Glycerol 3-phosphate <=> 1-Acyl-sn-glycerol 3-phosphate + Orthophosphate (R12241, EC 2.3.1.275). Catalysed by acyl phosphate:glycerol-3-phosphate acyltransferase: plsY (BLCOC_33250).
* 1,2-Diacyl-sn-glycerol <=> Phosphatidate. ATP + 1,2-Diacyl-sn-glycerol <=> ADP + Phosphatidate (R02240, EC 2.7.1.107). Catalysed by diacylglycerol kinase (ATP): dagK (BLCOC_10350).
* N-Acetyl-D-glucosamine 6-phosphate <=> D-Glucosamine 6-phosphate. N-Acetyl-D-glucosamine 6-phosphate + H2O <=> D-Glucosamine 6-phosphate + Acetate (R02059, EC 3.5.1.25). Catalysed by N-acetylglucosamine-6-phosphate deacetylase: nagA_1 (BLCOC_00400).
* N-Acetyl-D-glucosamine 6-phosphate <=> N-Acetyl-D-mannosamine 6-phosphate (R02087, EC 5.1.3.9). Catalysed by N-acylglucosamine-6-phosphate 2-epimerase: nanE (BLCOC_00410).
* Lactosylceramide <=> Globotriaosylceramide. H2O + Globotriaosylceramide <=> D-Galactose + Lactosylceramide (R05961, EC 3.2.1.22). Catalysed by alpha-galactosidase: melA_2, melA_3; alpha-galactosidase: BLCOC_52290.
* Globotriaosylceramide <=> Globoside. H2O + Globoside <=> N-Acetyl-D-galactosamine + Globotriaosylceramide (R05963, EC 3.2.1.52). Catalysed by hexosaminidase: BLCOC_37450.
* GM3 <=> GM2. GM2 + H2O <=> GM3 + N-Acetyl-D-galactosamine (R06004, EC 3.2.1.52). Catalysed by hexosaminidase: BLCOC_37450.
* 5-Dehydro-4-deoxy-D-glucuronate <=> (4S)-4,6-Dihydroxy-2,5-dioxohexanoate (R04383, EC 5.3.1.17). Catalysed by 4-deoxy-L-threo-5-hexosulose-uronate ketol-isomerase: kduI (BLCOC_46980).
* Ethanolamine <=> Acetaldehyde. Ethanolamine <=> Acetaldehyde + Ammonia (R00749, EC 4.3.1.7). Catalysed by ethanolamine ammonia-lyase large subunit: eutB (BLCOC_31330); ethanolamine ammonia-lyase small subunit: eutC (BLCOC_31320).
* CDP-diacylglycerol <=> Phosphatidylglycerophosphate. CDP-diacylglycerol + sn-Glycerol 3-phosphate <=> CMP + Phosphatidylglycerophosphate (R01801, EC 2.7.8.5). Catalysed by CDP-diacylglycerol---glycerol-3-phosphate 3-phosphatidyltransferase: pgsA_1 (BLCOC_27190), pgsA_2 (BLCOC_42410).
* Cardiolipin <=> Phosphatidylglycerol. 2 Phosphatidylglycerol <=> Cardiolipin + Glycerol (R07390, EC 2.7.8.-). Catalysed by cardiolipin synthase A/B: cls (BLCOC_32480), ywiE (BLCOC_39540).
* Cardiolipin <=> Phosphatidylglycerol. Phosphatidylglycerol + Phosphatidylethanolamine <=> Cardiolipin + Ethanolamine (R11062, EC 2.7.8.-). Catalysed by cardiolipin synthase C: clsA (BLCOC_33020).
* D-Glucose 6-phosphate <=> D-Glucose. ATP + D-Glucose <=> ADP + D-Glucose 6-phosphate (R00299, EC 2.7.1.2). Catalysed by glucokinase: mlc_3, glcK, nanK_3.
* D-Glucose 6-phosphate <=> D-Fructose 6-phosphate (R00771, EC 5.3.1.9). Catalysed by glucose-6-phosphate isomerase: pgi_1, pgi_2.
* Lactosylceramide <=> Glucosylceramide. Lactosylceramide + H2O <=> Glucosylceramide + D-Galactose (R03355, EC 3.2.1.23). Catalysed by beta-galactosidase: bgaB, cbgA, BLCOC_47120, ebgA_2.
* Lactosylceramide sulfate <=> Gangliotriaosylceramide-II3 sulfate. Gangliotriaosylceramide-II3 sulfate + H2O <=> Lactosylceramide sulfate + N-Acetyl-D-galactosamine (R12963, EC 3.2.1.52). Catalysed by hexosaminidase: BLCOC_37450.
* Cys-Gly <=> Glycine + L-Cysteine. Cys-Gly + H2O <=> L-Cysteine + Glycine (R00899, EC 3.4.11.1, 3.4.13.-). Catalysed by leucyl aminopeptidase: pepA (BLCOC_09670); dipeptidase D: pepD_1 (BLCOC_31630), pepD_2 (BLCOC_53340).
* R-S-Cysteinylglycine <=> S-Substituted L-cysteine. R-S-Cysteinylglycine + H2O <=> S-Substituted L-cysteine + Glycine (R04951, EC 3.4.11.1, 3.4.13.-). Catalysed by leucyl aminopeptidase: pepA; dipeptidase D: pepD_1, pepD_2.
* L-Fucose <=> L-Fuculose (R03163, EC 5.3.1.25, 5.3.1.3). Catalysed by L-fucose/D-arabinose isomerase: fucI (BLCOC_14640).
* L-Fuculose 1-phosphate <=> Glycerone phosphate. L-Fuculose 1-phosphate <=> Glycerone phosphate + (S)-Lactaldehyde (R02262, EC 4.1.2.17). Catalysed by L-fuculose-phosphate aldolase: fucA, drdA.
* 4-Hydroxy-2-oxoglutarate <=> Glyoxylate. 4-Hydroxy-2-oxoglutarate <=> Pyruvate + Glyoxylate (R00470, EC 4.1.3.42). Catalysed by 2-dehydro-3-deoxyphosphogluconate aldolase / (4S)-4-hydroxy-2-oxoglutarate aldolase: eda.
* L-Asparagine <=> L-Aspartate. ATP + L-Aspartate + Ammonia <=> AMP + Diphosphate + L-Asparagine (R00483, EC 6.3.1.1). Catalysed by aspartate--ammonia ligase: asnA (BLCOC_08190).
* L-Asparagine <=> L-Aspartate. L-Asparagine + H2O <=> L-Aspartate + Ammonia (R00485, EC 3.5.1.1). Catalysed by L-asparaginase: ansA (BLCOC_04610).
* L-Asparagine <=> L-Aspartate. ATP + L-Aspartate + L-Glutamine + H2O <=> AMP + Diphosphate + L-Asparagine + L-Glutamate (R00578, EC 6.3.5.4). Catalysed by asparagine synthase (glutamine-hydrolysing): asnO (BLCOC_42570).
* ITP <=> IMP. ITP + H2O <=> IMP + Diphosphate (R00720, EC 3.6.1.66). Catalysed by XTP/dITP diphosphohydrolase: rdgB.
* Ethanol <=> Acetaldehyde. Ethanol + NADP+ <=> Acetaldehyde + NADPH + H+ (R00746, EC 1.1.1.2). Catalysed by alcohol dehydrogenase (NADP+): BLCOC_07690.
* Ethanol <=> Acetaldehyde. Ethanol + NAD+ <=> Acetaldehyde + NADH + H+ (R00754, EC 1.1.1.1). Catalysed by acetaldehyde dehydrogenase / alcohol dehydrogenase: adhE_4.
* D-Sorbitol <=> D-Fructose. D-Sorbitol + NAD+ <=> D-Fructose + NADH + H+ (R00875, EC 1.1.1.14). Catalysed by L-iditol 2-dehydrogenase: ydjJ_2, gatD_1, gutB_2.
* D-Ribose <=> D-Ribose 5-phosphate. ATP + D-Ribose <=> ADP + D-Ribose 5-phosphate (R01051, EC 2.7.1.15). Catalysed by ribokinase: rbkS_2 (BLCOC_24300), rbsK (BLCOC_24310), yihV_2 (BLCOC_24360).
* Butanal <=> Butanoyl-CoA. Butanal + CoA + NAD+ <=> Butanoyl-CoA + NADH + H+ (R01172, EC 1.2.1.10). Catalysed by acetaldehyde dehydrogenase (acetylating): adhE_2; acetaldehyde dehydrogenase / alcohol dehydrogenase: adhE_4.
* O-Acetyl-L-homoserine <=> L-Homocysteine. O-Acetyl-L-homoserine + Hydrogen sulfide <=> L-Homocysteine + Acetate (R01287, EC 2.5.1.49). Catalysed by O-acetylhomoserine (thiol)-lyase: BLCOC_00250, BLCOC_21130.
* 2-Dehydro-3-deoxy-D-xylonate <=> Pyruvate. 2-Dehydro-3-deoxy-D-xylonate <=> Pyruvate + Glycolaldehyde (R01782, EC 4.1.2.28). Catalysed by 2-dehydro-3-deoxy-D-pentonate aldolase: yjhH (BLCOC_50100).
* Cob(I)alamin <=> Cobamide coenzyme. ATP + Cob(I)alamin <=> Triphosphate + Cobamide coenzyme (R01492, EC 2.5.1.154, 2.5.1.17). Catalysed by ethanolamine utilization cobalamin adenosyltransferase: BLCOC_31280; cob(I)alamin adenosyltransferase: btuR.
* Deoxycytidine <=> dCMP. dCMP + H2O <=> Deoxycytidine + Orthophosphate (R01664, EC 3.1.3.5). Catalysed by 5'-nucleotidase / UDP-sugar diphosphatase: BLCOC_48210.
* Butanoylphosphate <=> Butanoic acid. ATP + Butanoic acid <=> ADP + Butanoylphosphate (R01688, EC 2.7.2.7). Catalysed by butyrate kinase: buk2_1 (BLCOC_04460), buk2_2 (BLCOC_53990).
* O-Acetyl-L-homoserine <=> L-Homoserine. Acetyl-CoA + L-Homoserine <=> CoA + O-Acetyl-L-homoserine (R01776, EC 2.3.1.31). Catalysed by homoserine O-succinyltransferase/O-acetyltransferase: metAA.
* O-Acetyl-L-homoserine <=> L-Homocysteine. O-Acetyl-L-homoserine + Thiosulfate + Thioredoxin + H+ <=> L-Homocysteine + Sulfite + Thioredoxin disulfide + Acetate (R02026). Catalysed by O-acetylhomoserine (thiol)-lyase: BLCOC_00250, BLCOC_21130.
* Imidazole-4-acetaldehyde <=> Imidazole-4-acetate. Imidazole-4-acetaldehyde + NAD+ + H2O <=> Imidazole-4-acetate + NADH + H+ (R04065, EC 1.2.1.3). Catalysed by aldehyde dehydrogenase (NAD+): aldH1.
* (S)-Lactaldehyde <=> Methylglyoxal. (S)-Lactaldehyde + NADP+ <=> Methylglyoxal + NADPH + H+ (R02260, EC 1.1.1.283). Catalysed by methylglyoxal/glyoxal reductase: yvgN (BLCOC_33200).
* (S)-Lactaldehyde <=> Methylglyoxal. (S)-Lactaldehyde + NAD+ <=> Methylglyoxal + NADH + H+ (R10715, EC 1.1.1.6). Catalysed by glycerol dehydrogenase: dhaD.
* Nicotinamide-beta-riboside <=> Nicotinamide. Nicotinamide-beta-riboside + Orthophosphate <=> Nicotinamide + alpha-D-Ribose 1-phosphate (R02294, EC 2.4.2.1). Catalysed by purine-nucleoside phosphorylase: punA; purine-nucleoside phosphorylase: deoD.
* Nicotinamide-beta-riboside <=> Nicotinamide D-ribonucleotide. Nicotinamide D-ribonucleotide + H2O <=> Nicotinamide-beta-riboside + Orthophosphate (R02323, EC 3.1.3.5). Catalysed by 5'-nucleotidase / UDP-sugar diphosphatase: BLCOC_48210.
* Nicotinamide D-ribonucleotide <=> NAD+. NAD+ + H2O <=> AMP + Nicotinamide D-ribonucleotide (R00103, EC 3.6.1.22). Catalysed by NAD+ diphosphatase: nudC.
* Nicotinamide D-ribonucleotide <=> NAD+. ATP + Nicotinamide D-ribonucleotide <=> Diphosphate + NAD+ (R00137, EC 2.7.7.18). Catalysed by nicotinate-nucleotide adenylyltransferase: nadD.
* L-Rhamnose <=> L-Rhamnulose (R02437, EC 5.3.1.14). Catalysed by L-rhamnose isomerase: rhaA (BLCOC_10670).
* L-Rhamnulose <=> L-Rhamnulose 1-phosphate. ATP + L-Rhamnulose <=> ADP + L-Rhamnulose 1-phosphate (R03014, EC 2.7.1.5). Catalysed by rhamnulokinase: rhaB_1, rhaB_2.
* L-Rhamnulose 1-phosphate <=> Glycerone phosphate. L-Rhamnulose 1-phosphate <=> Glycerone phosphate + (S)-Lactaldehyde (R02263, EC 4.1.2.19). Catalysed by rhamnulose-1-phosphate aldolase: rhaD.
* Deoxycytidine <=> Deoxyuridine. Deoxycytidine + H2O <=> Deoxyuridine + Ammonia (R02485, EC 3.5.4.5). Catalysed by cytidine deaminase: cdd.
* Deoxyuridine <=> dUMP. dUMP + H2O <=> Deoxyuridine + Orthophosphate (R02102, EC 3.1.3.5). Catalysed by 5'-nucleotidase / UDP-sugar diphosphatase: BLCOC_48210.
* Deoxyuridine <=> Uracil. Deoxyuridine + Orthophosphate <=> Uracil + 2-Deoxy-D-ribose 1-phosphate (R02484, EC 2.4.2.3, 2.4.2.1). Catalysed by uridine phosphorylase: udp_1, udp_2; purine-nucleoside phosphorylase: punA; purine-nucleoside phosphorylase: deoD.
* beta-D-Fructose 6-phosphate <=> alpha-D-Glucose 6-phosphate. alpha-D-Glucose 6-phosphate <=> beta-D-Fructose 6-phosphate (R02740, EC 5.3.1.9). Catalysed by glucose-6-phosphate isomerase: pgi_1, pgi_2.
* 2-Deoxy-D-ribose 1-phosphate <=> 2-Deoxy-D-ribose 5-phosphate (R02749, EC 5.4.2.7). Catalysed by phosphopentomutase: deoB_1, deoB_2, deoB_3.
* 2-Deoxy-D-ribose 5-phosphate <=> D-Glyceraldehyde 3-phosphate. 2-Deoxy-D-ribose 5-phosphate <=> D-Glyceraldehyde 3-phosphate + Acetaldehyde (R01066, EC 4.1.2.4). Catalysed by deoxyribose-phosphate aldolase: deoC_1 (BLCOC_18190), deoC_2 (BLCOC_41890).
* 2-Deoxy-D-ribose 5-phosphate <=> Deoxyribose. 2-Deoxy-D-ribose 5-phosphate + ADP <=> Deoxyribose + ATP (R02750, EC 2.7.1.15). Catalysed by ribokinase: rbkS_2, rbsK, yihV_2.
* 3-Oxoacyl-[acyl-carrier protein] <=> (3R)-3-Hydroxyacyl-[acyl-carrier protein]. (3R)-3-Hydroxyacyl-[acyl-carrier protein] + NADP+ <=> 3-Oxoacyl-[acyl-carrier protein] + NADPH + H+ (R02767, EC 1.1.1.100). Catalysed by 3-oxoacyl-[acyl-carrier protein] reductase: fabG_4, fabG_5.
* (3R)-3-Hydroxyacyl-[acyl-carrier protein] <=> trans-2,3-Dehydroacyl-[acyl-carrier protein]. (3R)-3-Hydroxyacyl-[acyl-carrier protein] <=> trans-2,3-Dehydroacyl-[acyl-carrier protein] + H2O (R10208, EC 4.2.1.59). Catalysed by 3-hydroxyacyl-[acyl-carrier-protein] dehydratase: fabZ.
* UDP-N-acetylmuramoyl-L-alanine <=> UDP-N-acetylmuramoyl-L-alanyl-D-glutamate. ATP + UDP-N-acetylmuramoyl-L-alanine + D-Glutamate <=> ADP + Orthophosphate + UDP-N-acetylmuramoyl-L-alanyl-D-glutamate (R02783, EC 6.3.2.9). Catalysed by UDP-N-acetylmuramoylalanine--D-glutamate ligase: murD (BLCOC_40160).
* UDP-N-acetylmuramoyl-L-alanyl-gamma-D-glutamyl-L-lysine <=> UDPMurNAc(oyl-L-Ala-D-gamma-Glu-L-Lys-D-Ala-D-Ala). ATP + UDP-N-acetylmuramoyl-L-alanyl-gamma-D-glutamyl-L-lysine + D-Alanyl-D-alanine <=> ADP + Orthophosphate + UDPMurNAc(oyl-L-Ala-D-gamma-Glu-L-Lys-D-Ala-D-Ala) (R04573, EC 6.3.2.10). Catalysed by UDP-N-acetylmuramoyl-tripeptide--D-alanyl-D-alanine ligase: murF.
* UDPMurNAc(oyl-L-Ala-D-gamma-Glu-L-Lys-D-Ala-D-Ala) <=> MurAc(oyl-L-Ala-D-gamma-Glu-L-Lys-D-Ala-D-Ala)-diphospho-undecaprenol. UDPMurNAc(oyl-L-Ala-D-gamma-Glu-L-Lys-D-Ala-D-Ala) + di-trans,poly-cis-Undecaprenyl phosphate <=> UMP + MurAc(oyl-L-Ala-D-gamma-Glu-L-Lys-D-Ala-D-Ala)-diphospho-undecaprenol (R05629, EC 2.7.8.13). Catalysed by phospho-N-acetylmuramoyl-pentapeptide-transferase: mraY_1, mraY_2.
* MurAc(oyl-L-Ala-D-gamma-Glu-L-Lys-D-Ala-D-Ala)-diphospho-undecaprenol <=> Undecaprenyl-diphospho-N-acetylmuramoyl-(N-acetylglucosamine)-L-alanyl-gamma-D-glutamyl-L-lysyl-D-alanyl-D-alanine. MurAc(oyl-L-Ala-D-gamma-Glu-L-Lys-D-Ala-D-Ala)-diphospho-undecaprenol + UDP-N-acetyl-alpha-D-glucosamine <=> Undecaprenyl-diphospho-N-acetylmuramoyl-(N-acetylglucosamine)-L-alanyl-gamma-D-glutamyl-L-lysyl-D-alanyl-D-alanine + UDP (R05662, EC 2.4.1.227). Catalysed by UDP-N-acetylglucosamine--N-acetylmuramyl-(pentapeptide) pyrophosphoryl-undecaprenol N-acetylglucosamine transferase: murG.
* Undecaprenyl-diphospho-N-acetylmuramoyl-(N-acetylglucosamine)-L-alanyl-gamma-D-glutamyl-L-lysyl-D-alanyl-D-alanine <=> Undecaprenyl-diphospho-N-acetylmuramoyl-(N-acetylglucosamine)-L-alanyl-D-isoglutaminyl-L-lysyl-D-alanyl-D-alanine. ATP + Undecaprenyl-diphospho-N-acetylmuramoyl-(N-acetylglucosamine)-L-alanyl-gamma-D-glutamyl-L-lysyl-D-alanyl-D-alanine + Ammonia <=> ADP + Orthophosphate + Undecaprenyl-diphospho-N-acetylmuramoyl-(N-acetylglucosamine)-L-alanyl-D-isoglutaminyl-L-lysyl-D-alanyl-D-alanine (R05030, EC 6.3.5.13). Catalysed by lipid II isoglutaminyl synthase (glutamine-hydrolysing): gatD_2 (BLCOC_21920); lipid II isoglutaminyl synthase (glutamine-hydrolysing): murT (BLCOC_21930).
* XTP <=> Xanthosine 5'-phosphate. XTP + H2O <=> Xanthosine 5'-phosphate + Diphosphate (R02720, EC 3.6.1.66). Catalysed by XTP/dITP diphosphohydrolase: rdgB.
* Pantetheine <=> Pantetheine 4'-phosphate. ATP + Pantetheine <=> ADP + Pantetheine 4'-phosphate (R02971, EC 2.7.1.33). Catalysed by type III pantothenate kinase: coaX.
* Vinylacetyl-CoA <=> Crotonoyl-CoA (R03031, EC 5.3.3.3). Catalysed by 4-hydroxybutyryl-CoA dehydratase / vinylacetyl-CoA-Delta-isomerase: abfD.
* 3-Mercaptolactate <=> Mercaptopyruvate. 3-Mercaptolactate + NAD+ <=> Mercaptopyruvate + NADH + H+ (R03104, EC 1.1.1.27). Catalysed by L-lactate dehydrogenase: ldh1, ldh.
* UDP-N-acetylmuramoyl-L-alanine <=> UDP-N-acetylmuramate. ATP + UDP-N-acetylmuramate + L-Alanine <=> ADP + Orthophosphate + UDP-N-acetylmuramoyl-L-alanine (R03193, EC 6.3.2.8). Catalysed by UDP-N-acetylmuramate--alanine ligase: murC (BLCOC_05590).
* 4-Trimethylammoniobutanal <=> 4-Trimethylammoniobutanoate. 4-Trimethylammoniobutanal + NAD+ + H2O <=> 4-Trimethylammoniobutanoate + NADH + H+ (R03283, EC 1.2.1.3). Catalysed by aldehyde dehydrogenase (NAD+): aldH1.
* 2-Carboxy-2,5-dihydro-5-oxofuran-2-acetate <=> 2-Oxo-2,3-dihydrofuran-5-acetate. 2-Carboxy-2,5-dihydro-5-oxofuran-2-acetate <=> 2-Oxo-2,3-dihydrofuran-5-acetate + CO2 (R03470, EC 4.1.1.44). Catalysed by 4-carboxymuconolactone decarboxylase: BLCOC_19160.
* Carbamate <=> Carbamoyl phosphate. ATP + Carbamate <=> ADP + Carbamoyl phosphate (R01395, EC 2.7.2.2, 6.3.5.5). Catalysed by carbamate kinase: arcC1_1, arcC1_2; carbamoyl-phosphate synthase large subunit: carB_1, carB_2; carbamoyl-phosphate synthase small subunit: carA.
* D-Allose <=> D-Allose 6-phosphate. ATP + D-Allose <=> ADP + D-Allose 6-phosphate (R03576, EC 2.7.1.55). Catalysed by allose kinase: alsK (BLCOC_00580).
* D-Allose 6-phosphate <=> D-Allulose 6-phosphate (R09030, EC 5.3.1.6). Catalysed by ribose 5-phosphate isomerase B: ywlF_1, ywlF_2, rpiB.
* Hydrogen selenide <=> Selenophosphoric acid. ATP + Hydrogen selenide + H2O <=> AMP + Selenophosphoric acid + Orthophosphate (R03595, EC 2.7.9.3). Catalysed by selenide, water dikinase: selD (BLCOC_16280).
* Selenophosphoric acid <=> L-Selenocysteinyl-tRNA(Sec). L-Seryl-tRNA(Sec) + Selenophosphoric acid <=> L-Selenocysteinyl-tRNA(Sec) + Orthophosphate (R08219, EC 2.9.1.1). Catalysed by L-seryl-tRNA(Ser) seleniumtransferase: selA (BLCOC_46920).
* Glutaminyl-tRNA <=> L-Glutamine. ATP + L-Glutamine + tRNA(Gln) <=> AMP + Diphosphate + Glutaminyl-tRNA (R03652, EC 6.1.1.18). Catalysed by glutaminyl-tRNA synthetase: glnS (BLCOC_23820).
* Glutaminyl-tRNA <=> L-Glutamyl-tRNA(Gln). Glutaminyl-tRNA + L-Glutamate + Orthophosphate + ADP <=> L-Glutamyl-tRNA(Gln) + L-Glutamine + ATP + H2O (R03905, EC 6.3.5.7). Catalysed by aspartyl-tRNA(Asn)/glutamyl-tRNA(Gln) amidotransferase subunit A: gatA (BLCOC_53570); aspartyl-tRNA(Asn)/glutamyl-tRNA(Gln) amidotransferase subunit B: gatB (BLCOC_53560); aspartyl-tRNA(Asn)/glutamyl-tRNA(Gln) amidotransferase subunit C: gatC (BLCOC_53580).
* 2-Aminoethylphosphonate <=> Phosphonoacetaldehyde. 2-Aminoethylphosphonate + Pyruvate <=> Phosphonoacetaldehyde + L-Alanine (R04152, EC 2.6.1.37). Catalysed by 2-aminoethylphosphonate-pyruvate transaminase: phnW (BLCOC_53250).
* Globoside <=> alpha-D-Galactosyl-(1->4)-beta-D-galactosyl-(1->4)-beta-D-glucosyl-(1<->1)-ceramide. alpha-D-Galactosyl-(1->4)-beta-D-galactosyl-(1->4)-beta-D-glucosyl-(1<->1)-ceramide + N-Acetyl-D-galactosamine <=> Globoside + H2O (R04184, EC 3.2.1.52). Catalysed by hexosaminidase: BLCOC_37450.
* alpha-D-Galactosyl-(1->4)-beta-D-galactosyl-(1->4)-beta-D-glucosyl-(1<->1)-ceramide <=> Lactosylceramide. alpha-D-Galactosyl-(1->4)-beta-D-galactosyl-(1->4)-beta-D-glucosyl-(1<->1)-ceramide + H2O <=> D-Galactose + Lactosylceramide (R03618, EC 3.2.1.22). Catalysed by alpha-galactosidase: melA_2, melA_3; alpha-galactosidase: BLCOC_52290.
* 2-Methylbut-2-enoyl-CoA <=> (S)-2-Methylbutanoyl-CoA. (S)-2-Methylbutanoyl-CoA + Acceptor <=> 2-Methylbut-2-enoyl-CoA + Reduced acceptor (R03172, EC 1.3.8.1). Catalysed by butyryl-CoA dehydrogenase: bcd.
* N-Acetyl-D-galactosaminyl-(N-acetylneuraminyl)-D-galactosyl-D-glucosylceramide <=> GM3. N-Acetyl-D-galactosaminyl-(N-acetylneuraminyl)-D-galactosyl-D-glucosylceramide + H2O <=> GM3 + N-Acetyl-D-galactosamine (R04586, EC 3.2.1.52). Catalysed by hexosaminidase: BLCOC_37450.
* Phenylpropanoate <=> trans-Cinnamate. Phenylpropanoate + NAD+ <=> trans-Cinnamate + NADH + H+ (R02252, EC 1.3.1.31). Catalysed by 2-enoate reductase: fldZ_1 (BLCOC_26190), fldZ_2 (BLCOC_37020), fldZ_3 (BLCOC_41600).
* 5-Hydroxyindoleacetaldehyde <=> 5-Hydroxyindoleacetate. 5-Hydroxyindoleacetaldehyde + NAD+ + H2O <=> 5-Hydroxyindoleacetate + H+ + NADH (R04903, EC 1.2.1.3). Catalysed by aldehyde dehydrogenase (NAD+): aldH1.
* L-Selenocystathionine <=> Selenohomocysteine. L-Selenocystathionine + H2O <=> Selenohomocysteine + Ammonia + Pyruvate (R04941, EC 4.4.1.13). Catalysed by cysteine-S-conjugate beta-lyase: patB.
* Selenohomocysteine <=> L-Selenomethionine. Selenohomocysteine + 5-Methyltetrahydropteroyltri-L-glutamate <=> L-Selenomethionine + Tetrahydropteroyltri-L-glutamate (R09365, EC 2.1.1.13). Catalysed by 5-methyltetrahydrofolate--homocysteine methyltransferase: glmS_4.
* L-Selenomethionine <=> Selenomethionyl-tRNA(Met). ATP + L-Selenomethionine + tRNA(Met) <=> AMP + Diphosphate + Selenomethionyl-tRNA(Met) (R04773, EC 6.1.1.10). Catalysed by methionyl-tRNA synthetase: metG (BLCOC_52190).
* D-Urobilinogen <=> Bilirubin beta-diglucuronide. Bilirubin beta-diglucuronide + 2 H2O + 3 Reduced acceptor <=> D-Urobilinogen + 2 D-Glucuronate + 3 Acceptor (R04979, EC 3.2.1.31). Catalysed by beta-glucuronidase: uidA.
* GA2 <=> Lactosylceramide. GA2 + H2O <=> Lactosylceramide + N-Acetyl-D-galactosamine (R03492, EC 3.2.1.52). Catalysed by hexosaminidase: BLCOC_37450.
* trans-3-Chloroacrylic acid <=> trans-3-Chloroallyl aldehyde. trans-3-Chloroallyl aldehyde + H2O <=> trans-3-Chloroacrylic acid + 2 H+ (R05237, EC 1.2.1.3). Catalysed by aldehyde dehydrogenase (NAD+): aldH1.
* trans-3-Chloroallyl aldehyde <=> trans-3-Chloro-2-propene-1-ol. trans-3-Chloro-2-propene-1-ol + NAD+ <=> trans-3-Chloroallyl aldehyde + NADH + H+ (R05233, EC 1.1.1.1). Catalysed by acetaldehyde dehydrogenase / alcohol dehydrogenase: adhE_4.
* cis-3-Chloroacrylic acid <=> cis-3-Chloroallyl aldehyde. cis-3-Chloroallyl aldehyde + H2O <=> cis-3-Chloroacrylic acid + 2 H+ (R05238, EC 1.2.1.3). Catalysed by aldehyde dehydrogenase (NAD+): aldH1.
* cis-3-Chloroallyl aldehyde <=> cis-3-Chloro-2-propene-1-ol. cis-3-Chloro-2-propene-1-ol + NAD+ <=> cis-3-Chloroallyl aldehyde + NADH + H+ (R05234, EC 1.1.1.1). Catalysed by acetaldehyde dehydrogenase / alcohol dehydrogenase: adhE_4.
* Chloroacetic acid <=> Chloroacetaldehyde. Chloroacetaldehyde + NAD+ + H2O <=> Chloroacetic acid + NADH + H+ (R05286, EC 1.2.1.3). Catalysed by aldehyde dehydrogenase (NAD+): aldH1.
* Chloroacetic acid <=> Glycolate. Chloroacetic acid + H2O <=> Glycolate + Hydrochloric acid (R05287, EC 3.8.1.2). Catalysed by 2-haloacid dehalogenase: yfnB (BLCOC_27520).
* Cobalt-precorrin 3 <=> Cobalt-precorrin 4. Cobalt-precorrin 3 + S-Adenosyl-L-methionine <=> Cobalt-precorrin 4 + S-Adenosyl-L-homocysteine (R05809, EC 2.1.1.131). Catalysed by precorrin-3B C17-methyltransferase / cobalt-factor III methyltransferase: cbiH.
* L-Allothreonine <=> Glycine. L-Allothreonine <=> Glycine + Acetaldehyde (R06171, EC 4.1.2.48). Catalysed by threonine aldolase: ltaE.
* 1D-chiro-Inositol <=> 1-Keto-D-chiro-inositol. 1D-chiro-Inositol + NAD+ <=> 1-Keto-D-chiro-inositol + NADH + H+ (R09951, EC 1.1.1.369). Catalysed by myo-inositol 2-dehydrogenase / D-chiro-inositol 1-dehydrogenase: iolG_9, iolG_14, iolG_18, iolX_2.
* 1-Keto-D-chiro-inositol <=> 2,4,6/3,5-Pentahydroxycyclohexanone (R09952, EC 5.3.99.11). Catalysed by 2-keto-myo-inositol isomerase: iolI (BLCOC_42840).
* Linamarin <=> Acetone cyanohydrin. Linamarin + H2O <=> Acetone cyanohydrin + beta-D-Glucose (R10040, EC 3.2.1.21). Catalysed by beta-glucosidase: BLCOC_00380, BLCOC_08750, BLCOC_16150, nagZ_2, bglB, BLCOC_24980, BLCOC_41410, BLCOC_47950, BLCOC_52880; beta-glucosidase: gghA.
* Propan-2-ol <=> Acetone. Propan-2-ol + NAD+ <=> Acetone + NADH + H+ (R10703, EC 1.1.1.-). Catalysed by alcohol dehydrogenase: adh (BLCOC_08800).
* Propane-1,2-diol <=> Hydroxyacetone. Propane-1,2-diol + NAD+ <=> Hydroxyacetone + NADH + H+ (R10717, EC 1.1.1.6). Catalysed by glycerol dehydrogenase: dhaD.
* (S)-2-Aminobutanoate <=> 2-Oxobutanoate. (S)-2-Aminobutanoate + 2-Oxoglutarate <=> 2-Oxobutanoate + L-Glutamate (R10991, EC 2.6.1.42). Catalysed by branched-chain amino acid aminotransferase: ilvE.
* Isomaltose <=> D-Glucose. Isomaltose + H2O <=> alpha-D-Glucose + D-Glucose (R01718, EC 3.2.1.10). Catalysed by oligo-1,6-glucosidase: malL_1, malL_2, malL_3.
* Acyl-[acyl-carrier protein] <=> Acyl phosphate. Acyl-[acyl-carrier protein] + Orthophosphate <=> Acyl phosphate + Acyl-carrier protein (R12240, EC 2.3.1.274). Catalysed by phosphate acyltransferase: plsX (BLCOC_33890).
* Daidzin <=> Daidzein. Daidzin + H2O <=> Daidzein + beta-D-Glucose (R13051, EC 3.2.1.21). Catalysed by beta-glucosidase: BLCOC_00380, BLCOC_08750, BLCOC_16150, nagZ_2, bglB, BLCOC_24980, BLCOC_41410, BLCOC_47950, BLCOC_52880; beta-glucosidase: gghA.
* Acyl-[acyl-carrier protein] + Malonyl-[acyl-carrier protein] <=> 3-Oxoacyl-[acyl-carrier protein] + CO2 + Acyl-carrier protein (R02768, EC 2.3.1.179). Catalysed by 3-oxoacyl-[acyl-carrier-protein] synthase II: fabF.

[Other genes on the map]
* atpB (BLCOC_26050): F-type H+-transporting ATPase subunit a [K02108]
* atpF_1 (BLCOC_26070): F-type H+-transporting ATPase subunit b [K02109]
* atpE_1 (BLCOC_26060): F-type H+-transporting ATPase subunit c [K02110]
* atpA_1 (BLCOC_26090): F-type H+/Na+-transporting ATPase subunit alpha [K02111; EC 7.1.2.2, 7.2.2.1]
* atpD_2 (BLCOC_26110): F-type H+/Na+-transporting ATPase subunit beta [K02112; EC 7.1.2.2, 7.2.2.1]
* atpD_1 (BLCOC_26080): F-type H+-transporting ATPase subunit delta [K02113]
* atpC_1 (BLCOC_26120): F-type H+-transporting ATPase subunit epsilon [K02114]
* atpG (BLCOC_26100): F-type H+-transporting ATPase subunit gamma [K02115]
* ntpA (BLCOC_49900): V/A-type H+/Na+-transporting ATPase subunit A [K02117; EC 7.1.2.2, 7.2.2.1]
* atpA_2 (BLCOC_51260): V/A-type H+/Na+-transporting ATPase subunit A [K02117; EC 7.1.2.2, 7.2.2.1]
* ntpB_1 (BLCOC_49890): V/A-type H+/Na+-transporting ATPase subunit B [K02118]
* ntpB_2 (BLCOC_51270): V/A-type H+/Na+-transporting ATPase subunit B [K02118]
* ntpC (BLCOC_49920): V/A-type H+/Na+-transporting ATPase subunit C [K02119]
* atpC_2 (BLCOC_51210): V/A-type H+/Na+-transporting ATPase subunit C [K02119]
* ntpD (BLCOC_49880): V/A-type H+/Na+-transporting ATPase subunit D [K02120]
* atpD_3 (BLCOC_51280): V/A-type H+/Na+-transporting ATPase subunit D [K02120]
* atpE_2 (BLCOC_49930): V/A-type H+/Na+-transporting ATPase subunit E [K02121]
* ntpG (BLCOC_49910): V/A-type H+/Na+-transporting ATPase subunit F [K02122]
* atpF_2 (BLCOC_51240): V/A-type H+/Na+-transporting ATPase subunit F [K02122]
* BLCOC_49950: hypothetical protein [K02123]
* fucU (BLCOC_14670): L-fucose mutarotase [K02431; EC 5.1.3.29]
* gamA_1 (BLCOC_00550): glucosamine-6-phosphate deaminase [K02564; EC 3.5.99.6]
* gamA_2 (BLCOC_44430): glucosamine-6-phosphate deaminase [K02564; EC 3.5.99.6]
* pbpA (BLCOC_31820): penicillin-binding protein A [K05364]
* mrcA (BLCOC_44330): penicillin-binding protein 1A [K05366; EC 2.4.99.28, 3.4.16.4]
* yodJ (BLCOC_01300): zinc D-Ala-D-Ala carboxypeptidase [K07260; EC 3.4.17.14]
* spoVD_1 (BLCOC_40180): stage V sporulation protein D (sporulation-specific penicillin-binding protein) [K08384]
* spoVD_2 (BLCOC_40190): stage V sporulation protein D (sporulation-specific penicillin-binding protein) [K08384]

Name of this pathway: Metabolic pathways - Blautia producta DSM 935
KEGG pathway bcoc01100

[Modules complete in this genome]
* Lysine biosynthesis, DAP dehydrogenase pathway, aspartate => lysine (M00526)
* Lysine biosynthesis, DAP aminotransferase pathway, aspartate => lysine (M00527)
* Valine/isoleucine biosynthesis, pyruvate => valine / 2-oxobutanoate => isoleucine (M00019)
* Serine biosynthesis, glycerate-3P => serine (M00020)
* Cysteine biosynthesis, serine => cysteine (M00021)
* Tryptophan biosynthesis, chorismate => tryptophan (M00023)
* Histidine biosynthesis, PRPP => histidine (M00026)
* Ornithine biosynthesis, glutamate => ornithine (M00028)
* De novo pyrimidine biosynthesis, glutamine (+ PRPP) => UMP (M00051)
* beta-Oxidation, acyl-CoA synthesis (M00086)
* Glucuronate degradation, glucuronate => pyruvate + glyceraldehyde-3P (M00061)
* C1-unit interconversion, prokaryotes (M00140)
* Histidine degradation, histidine => N-formiminoglutamate => glutamate (M00045)
* Glycolysis, core module involving three-carbon compounds (M00002)
* Gluconeogenesis, oxaloacetate => fructose-6P (M00003)
* Pentose phosphate pathway (Pentose phosphate cycle) (M00004)
* PRPP biosynthesis, ribose-5P => PRPP (M00005)
* Pentose phosphate pathway, oxidative phase, glucose-6P => ribulose-5P (M00006)
* Glycolysis (Embden-Meyerhof pathway), glucose => pyruvate (M00001)
* NAD biosynthesis, aspartate => quinolinate => NAD (M00115)
* Pentose phosphate pathway, non-oxidative phase, fructose-6P => ribose-5P (M00007)
* Proline biosynthesis, glutamate => proline (M00015)
* Cobalamin biosynthesis, cobyrinate a,c-diamide => cobalamin (M00122)
* Galactose degradation, Leloir pathway, galactose => alpha-D-glucose-1P (M00632)
* UDP-Gal biosynthesis, Gal => UDP-Gal (M00554)
* Isoleucine biosynthesis, threonine => 2-oxobutanoate => isoleucine (M00570)
* Galacturonate degradation, bacteria, galacturonate => pyruvate + glyceraldehyde-3P (M00631)
* F-type ATPase, prokaryotes and chloroplasts (M00157)
* V/A-type ATPase, prokaryotes (M00159)
* Phosphate acetyltransferase-acetate kinase pathway, acetyl-CoA => acetate (M00579)
* Leucine biosynthesis, 2-oxoisovalerate => 2-oxoisocaproate (M00432)
* Fatty acid biosynthesis, elongation (M00083)
* Pyruvate oxidation, pyruvate => acetyl-CoA (M00307)
* Phosphatidylethanolamine (PE) biosynthesis, PA => PS => PE (M00093)
* Arginine biosynthesis, ornithine => arginine (M00844)
* dTDP-L-Rha biosynthesis, Glc-1P => dTDP-L-Rha (M00793)
* Glycogen biosynthesis, glucose-1P => glycogen/starch (M00854)
* Guanine ribonucleotide degradation, GMP => Urate (M00959)
* UDP-GlcNAc biosynthesis, prokaryotes, Fru-6P => UDP-GlcNAc (M00909)
* Adenine ribonucleotide degradation, AMP => Urate (M00958)
* Pyridoxal phosphate biosynthesis, R5P + glyceraldehyde-3P + glutamine => pyridoxal-P (M00916)
* Thiamine salvage pathway, HMP/HET => TMP (M00899)
* UDP-MurNAc biosynthesis, Fru-6P => UDP-MurNAc (M00995)
* UDP-Galf biosynthesis, UDP-Glc => UDP-Galf (M01004)

[Related pathways]
* Glycolysis / Gluconeogenesis; Citrate cycle (TCA cycle); Pentose phosphate pathway; Pentose and glucuronate interconversions; Fructose and mannose metabolism; Galactose metabolism; Ascorbate and aldarate metabolism; Fatty acid biosynthesis; Fatty acid degradation; Ubiquinone and other terpenoid-quinone biosynthesis; Oxidative phosphorylation; Arginine biosynthesis; Purine metabolism; Pyrimidine metabolism; Alanine, aspartate and glutamate metabolism; Glycine, serine and threonine metabolism; Monobactam biosynthesis; Cysteine and methionine metabolism; Valine, leucine and isoleucine degradation; Valine, leucine and isoleucine biosynthesis; Lysine biosynthesis; Lysine degradation; Arginine and proline metabolism; Carbapenem biosynthesis; Histidine metabolism; Tyrosine metabolism; Phenylalanine metabolism; Benzoate degradation; Tryptophan metabolism; Phenylalanine, tyrosine and tryptophan biosynthesis; Novobiocin biosynthesis; beta-Alanine metabolism; Taurine and hypotaurine metabolism; Phosphonate and phosphinate metabolism; Selenocompound metabolism; Cyanoamino acid metabolism; D-Amino acid metabolism; Glutathione metabolism; Starch and sucrose metabolism; Other glycan degradation; Amino sugar and nucleotide sugar metabolism; Streptomycin biosynthesis; Polyketide sugar unit biosynthesis; Acarbose and validamycin biosynthesis; Lipopolysaccharide biosynthesis; O-Antigen nucleotide sugar biosynthesis; Exopolysaccharide biosynthesis; Peptidoglycan biosynthesis; Teichoic acid biosynthesis; Glycerolipid metabolism; Inositol phosphate metabolism; Glycerophospholipid metabolism; Sphingolipid metabolism; Pyruvate metabolism; Chloroalkane and chloroalkene degradation; Naphthalene degradation; Aminobenzoate degradation; Glyoxylate and dicarboxylate metabolism; Nitrotoluene degradation; Propanoate metabolism; Styrene degradation; Butanoate metabolism; C5-Branched dibasic acid metabolism; One carbon pool by folate; Methane metabolism; Carbon fixation by Calvin cycle; Other carbon fixation pathways; Thiamine metabolism; Riboflavin metabolism; Vitamin B6 metabolism; Nicotinate and nicotinamide metabolism; Pantothenate and CoA biosynthesis; Biotin metabolism; Folate biosynthesis; Porphyrin metabolism; Terpenoid backbone biosynthesis; Limonene degradation; Nitrogen metabolism; Sulfur metabolism; Caprolactam degradation; Degradation of flavonoids; Biosynthesis of various antibiotics; Biosynthesis of various plant secondary metabolites
